One subsystem of gapfilled_cpd00010_c0 (C-CoMP-STC/GEM-mit1002), a genome-scale metabolic model of an organism or community that the file does not name: 6 reactions and 5 genes.
The model file names no subsystems; reactions are grouped by the subsystem or pathway that their identifiers have in BiGG, VMH, KEGG or MetaCyc, so a group may be only a fragment of its pathway.

- PPi + Carboxyadenylated-MPT-synthases -> ATP + MPT-Synthases [c0] in the cytosol. adenylyltransferase and sulfurtransferase MOCS3 (EC 2.7.7.80), encoded by 2247.
- Molybdopterin + 2 MPT-Synthases [c0] -> H2O + 8-amino-2,12,12-trihydroxy-4,4a,5a,6,9,10,11,11a,12,12a-decahydro-[1,3,2]dioxaphosphinino[4',5':5,6]pyrano[3,2-g]pteridine 2-oxide + 2 Thiocarboxylated-MPT-synthases in the cytosol. thiocarboxylated molybdopterin synthase:cyclic pyranopterin monophosphate sulfurtransferase (EC 2.8.1.12), encoded by 2243.
- H2O + 8-amino-2,12,12-trihydroxy-4,4a,5a,6,9,10,11,11a,12,12a-decahydro-[1,3,2]dioxaphosphinino[4',5':5,6]pyrano[3,2-g]pteridine 2-oxide + 2 Thiocarboxylated-MPT-synthases <-> 4 H+ + Molybdopterin + 2 C-terminal Gly-Gly residue in the cytosol. rxn41896_c0 (EC 2.8.1.12), encoded by 2243.
- H2O + (8S)-3',8-cyclo-7,8-dihydroguanosine 5'-triphosphate <-> PPi + 8-amino-2,12,12-trihydroxy-4,4a,5a,6,9,10,11,11a,12,12a-decahydro-[1,3,2]dioxaphosphinino[4',5':5,6]pyrano[3,2-g]pteridine 2-oxide in the cytosol. rxn45996_c0 (EC 4.6.1.17), encoded by 2245.
- S-Adenosyl-L-methionine + GTP + A(H2) <-> L-Methionine + H+ + 5'-Deoxyadenosine + an oxidized electron carrier + (8S)-3',8-cyclo-7,8-dihydroguanosine 5'-triphosphate in the cytosol. rxn45425_c0 (EC 4.1.99.22), encoded by 1351.
- H+ + Molybdate + 5'-O-{[({[(5aR,8R,9aR)-2-amino-4-oxo-6-sulfanyl-7-sulfido-3,5,5a,8,9a,10-hexahydro-4H-pyrano[3,2-g]pteridin-8-yl]methoxy}phosphinato)oxy]phosphinato}adenosine -> H2O + AMP + Mo-molybdopterin in the cytosol. adenylyl-molybdopterin:molybdate molybdate transferase (AMP-forming) (EC 2.10.1.1), encoded by 2147.

Subsystem: molybdenum cofactor biosynthesis